beta-Alanine metabolism in Xanthomonas oryzae pv. oryzae (strain MAFF 311018)
Subsystem of Path2Models BMID000000141313, a genome-scale metabolic model of Xanthomonas oryzae pv. oryzae (strain MAFF 311018). It holds 13 reactions and 14 genes.
The model assigns no subsystems; reactions are grouped by the KEGG pathway of their KEGG reaction, so a group may be only a fragment of its pathway. Arrows are two-way because the pipeline did not curate directions.

1. 4-aminobutanal:NAD+ 1-oxidoreductase (MNXR337_i), EC 1.2.1.-, 1.2.1.19, 1.2.1.3
   H2O + 4-ammoniobutanal + NAD(+) <=> 2 H(+) + NADH(2-) + 4-aminobutanoate  (intracellular)
   Genes: XOO_2105 or XOO_3521

2. 3-Oxopropanoate:NAD+ oxidoreductase (decarboxylating, CoA-acetylating) (MNXR3607_i), EC 1.2.1.-, 1.2.1.18, 1.2.1.27
   CoA + 3-oxopropanoate + NAD(+) <=> NADH(2-) + CO(2) + acetyl-CoA(4-)  (intracellular)
   Genes: XOO_1738 or MetaCyc_GIX9_1764_MONOMER

3. 3-Oxopropanoate:NADP+ oxidoreductase (decarboxylating, CoA-acetylating) (MNXR5704_i), EC 1.2.1.-, 1.2.1.18
   CO(2) + acetyl-CoA(4-) + NADPH <=> CoA + 3-oxopropanoate + NADP(+)  (intracellular)
   Genes: XOO_1738

4. L-Alanine:3-oxopropanoate aminotransferase (MNXR738_i), EC 2.6.1.18
   3-oxopropanoate + L-alanine zwitterion <=> beta-alanine zwitterion + pyruvate  (intracellular)
   Genes: XOO_2635 or MetaCyc_GIX9_2676_MONOMER

5. (R)-Pantoate:beta-alanine ligase (AMP-forming) (MNXR4088_i), EC 6.3.2.1
   H(+) + diphosphate(3-) + AMP + (R)-pantothenate <=> beta-alanine zwitterion + ATP + (R)-pantoate  (intracellular)
   Genes: XOO_2244 or MetaCyc_GIX9_2278_MONOMER

6. L-aspartate 1-carboxy-lyase (beta-alanine-forming) (MNXR855_i), EC 4.1.1.11, 4.1.1.15
   H(+) + L-aspartate(1-) <=> CO(2) + beta-alanine zwitterion  (intracellular)
   Genes: XOO_2243 or MetaCyc_GIX9_2277_MONOMER

7. 3-aminopropanal:NAD+ oxidoreductase (MNXR938_i), EC 1.2.1.-, 1.2.1.19, 1.2.1.3, 1.2.1.5, 1.2.1.8
   H2O + 3-ammoniopropanal + NAD(+) <=> 2 H(+) + NADH(2-) + beta-alanine zwitterion  (intracellular)
   Genes: XOO_2105 or XOO_3521

8. beta-alanine:2-oxoglutarate aminotransferase (MNXR32735_i), EC 2.6.1.19, 2.6.1.55
   3-oxopropanoate + L-glutamate <=> beta-alanine zwitterion + 2-oxoglutarate  (intracellular)
   Genes: XOO_2635

9. N-Carbamoyl-beta-alanine amidohydrolase (MNXR5290_i), EC 3.5.1.6
   2 H(+) + H2O + N-carbamoyl-beta-alaninate <=> CO(2) + beta-alanine zwitterion + NH4(+)  (intracellular)
   Genes: MetaCyc_GIX9_2073_MONOMER

10. 5,6-Dihydrouracil:NADP+ oxidoreductase (MNXR1810_i), EC 1.3.1.1, 1.3.1.2
   H(+) + uracil + NADPH <=> NADP(+) + 5,6-dihydrouracil  (intracellular)

11. 5,6-Dihydrouracil amidohydrolase (MNXR1580_i), EC 3.5.2.2
   H2O + 5,6-dihydrouracil <=> H(+) + N-carbamoyl-beta-alaninate  (intracellular)
   Genes: MetaCyc_GIX9_2571_MONOMER

12. S-adenosylmethioninamine:spermidine 3-aminopropyltransferase (MNXR4895_i), EC 2.5.1.16, 2.5.1.22
   H(+) + 5'-S-methyl-5'-thioadenosine + spermine(4+) <=> spermidine(3+) + S-adenosylmethioninaminium  (intracellular)
   Genes: XOO_0194

13. 3-Hydroxypropionyl-CoA hydro-lyase (MNXR4458_i), EC 4.2.1.116, 4.2.1.17
   H2O + acryloyl-CoA(4-) <=> 3-hydroxypropanoyl-CoA(4-)  (intracellular)
   Genes: XOO_1744